One subsystem of Path2Models BMID000000141412, a genome-scale metabolic model of Staphylococcus aureus (strain JH9): 23 reactions and 17 genes.
The model assigns no subsystems; reactions are grouped by the KEGG pathway of their KEGG reaction, so a group may be only a fragment of its pathway. Arrows are two-way because the pipeline did not curate directions.

- H(+) + NADH(2-) + folate <=> dihydrofolate(2-) + NAD(+) in the intracellular. dihydrofolate:NAD+ oxidoreductase (EC 1.5.1.3), encoded by SaurJH9_1486.
- H(+) + NADH(2-) + dihydrofolate(2-) <=> (6S)-5,6,7,8-tetrahydrofolate + NAD(+) in the intracellular. 5,6,7,8-tetrahydrofolate:NAD+ oxidoreductase (EC 1.5.1.3), encoded by SaurJH9_1486.
- 2 H(+) + 2 NADH(2-) + folate <=> (6S)-5,6,7,8-tetrahydrofolate + 2 NAD(+) in the intracellular. 5,6,7,8-tetrahydrofolate:NAD+ oxidoreductase (EC 1.5.1.3), encoded by SaurJH9_1486.
- H(+) + dihydrofolate(2-) + NADPH <=> NADP(+) + (6S)-5,6,7,8-tetrahydrofolate in the intracellular. 5,6,7,8-tetrahydrofolate:NADP+ oxidoreductase (EC 1.5.1.3), encoded by SaurJH9_1486.
- H(+) + NADPH + folate <=> dihydrofolate(2-) + NADP(+) in the intracellular. dihydrofolate:NADP+ oxidoreductase (EC 1.5.1.3), encoded by SaurJH9_1486.
- H(+) + dihydrofolate(2-) + ADP + phosphate <=> ATP + L-glutamate + 7,8-dihydropteroate in the intracellular. 7,8-dihydropteroate:L-glutamate ligase (ADP-forming) (EC 6.3.2.12, 6.3.2.17), encoded by SaurJH9_1720.
- 2-Amino-4-hydroxy-6-hydroxymethyl-7,8-dihydropteridine diphosphate + 4-aminobenzoate <=> diphosphate(3-) + 7,8-dihydropteroate in the intracellular. 2-amino-4-hydroxy-6-hydroxymethyl-7,8-dihydropteridine-diphosphate:4-aminobenzoate 2-amino-4-hydroxydihydropteridine-6-methenyltransferase (EC 2.5.1.15), encoded by SaurJH9_0536.
- H2O + 7,8-dihydropteroate <=> 4-aminobenzoate + 2-amino-6-(hydroxymethyl)-7,8-dihydropteridin-4-ol in the intracellular. 2-amino-4-hydroxy-6-hydroxymethyl-7,8-dihydropteridine:4-aminobenzoate 2-amino-4-hydroxydihydropteridine-6-methenyltransferase (EC 2.5.1.15), encoded by SaurJH9_0536.
- H(+) + 2-Amino-4-hydroxy-6-hydroxymethyl-7,8-dihydropteridine diphosphate + AMP <=> ATP + 2-amino-6-(hydroxymethyl)-7,8-dihydropteridin-4-ol in the intracellular. ATP:2-amino-4-hydroxy-6-hydroxymethyl-7,8-dihydropteridine 6'-pyrophosphotransferase (EC 2.7.6.3), encoded by SaurJH9_0538.
- 7,8-dihydroneopterin <=> glycolaldehyde + 2-amino-6-(hydroxymethyl)-7,8-dihydropteridin-4-ol in the intracellular. 2-amino-4-hydroxy-6-(D-erythro-1,2,3-trihydroxypropyl)-7,8-dihydropteridine glycolaldehyde-lyase (EC 4.1.2.25), encoded by SaurJH9_0537.
- H(+) + pyruvate + 4-aminobenzoate <=> 4-amino-4-deoxychorismate(1-) in the intracellular. 4-amino-4-deoxychorismate pyruvate-lyase (EC 4.1.3.38), encoded by SaurJH9_0739.
- chorismate(2-) + L-glutamine zwitterion <=> 4-amino-4-deoxychorismate(1-) + L-glutamate in the intracellular. chorismate:L-glutamine aminotransferase (EC 2.6.1.85), encoded by SaurJH9_0737 or SaurJH9_0738.
- Tetrahydrofolyl-[Glu](n) + ATP + L-glutamate <=> Tetrahydrofolyl-[Glu](n) + ADP + phosphate in the intracellular. Tetrahydrofolyl-[Glu](n):L-glutamate gamma-ligase (ADP-forming) (EC 6.3.2.17), encoded by SaurJH9_1720.
- ATP + (6S)-5,6,7,8-tetrahydrofolate + L-glutamate <=> a tetrahydrofolate-glutamate + ADP + phosphate in the intracellular. Tetrahydrofolate:L-glutamate gamma-ligase (ADP-forming) (EC 6.3.2.17), encoded by SaurJH9_1720.
- H2O + GTP <=> diphosphate(3-) + cyclic pyranopterin monophosphate hydrate in the intracellular. GTP 8,9-lyase (cyclic pyranopterin monophosphate-forming) (EC 4.1.99.18), encoded by SaurJH9_2293 or SaurJH9_2299.
- cyclic pyranopterin monophosphate hydrate + 2 a sulfur acceptor <=> Molybdopterin in the intracellular. R09395, encoded by SaurJH9_2295 or SaurJH9_2296.
- 2 H(+) + 2 NADPH + folate <=> 2 NADP(+) + (6S)-5,6,7,8-tetrahydrofolate in the intracellular. 5,6,7,8-tetrahydrofolate:NADP+ oxidoreductase (EC 1.5.1.3), encoded by SaurJH9_1486.
- 3 H(+) + 7-cyano-7-deazaguanine + 2 NADPH <=> 7-ammoniomethyl-7-deazaguanine + 2 NADP(+) in the intracellular. 7-aminomethyl-7-carbaguanine:NADP+ oxidoreductase (EC 1.7.1.13), encoded by SaurJH9_0751.
- H(+) + H2O + 7-cyano-7-deazaguanine + ADP + phosphate <=> NH4(+) + ATP + 7-carboxy-7-deazaguanine in the intracellular. 7-carboxy-7-carbaguanine:ammonia ligase (ADP-forming) (EC 6.3.4.20), encoded by SaurJH9_0736.
- H(+) + 6-carboxy-5,6,7,8-tetrahydropterin <=> NH4(+) + 7-carboxy-7-deazaguanine in the intracellular. 6-carboxy-5,6,7,8-tetrahydropterin ammonia-lyase (EC 4.3.99.3), encoded by SaurJH9_0734.
- 3 H2O + 7,8-dihydroneopterin 3'-triphosphate(4-) <=> 2 H(+) + 3 phosphate + 7,8-dihydroneopterin in the intracellular. 2-Amino-4-hydroxy-6-(erythro-1,2,3-trihydroxypropyl) dihydropteridine triphosphate phosphohydrolase (alkaline optimum) (EC 3.1.3.1), encoded by SaurJH9_2650.
- H(+) + triphosphate(4-) + 6-pyruvoyl-5,6,7,8-tetrahydropterin <=> H(+) + 7,8-dihydroneopterin 3'-triphosphate(4-) in the intracellular. 2-amino-4-hydroxy-6-(erythro-1,2,3-trihydroxypropyl) dihydropteridine triphosphate lyase (EC 4.2.3.12), encoded by SaurJH9_0735.
- H(+) + H2O + 7,8-dihydroneopterin 3'-triphosphate(4-) <=> 2 H(+) + 6-carboxy-5,6,7,8-tetrahydropterin + triphosphate(4-) + acetaldehyde in the intracellular. 7,8-dihydroneopterin 3'-triphosphate acetaldehyde-lyase (6-carboxy-5,6,7,8-tetrahydropterin and triphosphate-forming) (EC 4.1.2.50), encoded by SaurJH9_0735.

Genes: SaurJH9_1486, SaurJH9_0737, SaurJH9_0738, SaurJH9_0739, SaurJH9_1720, SaurJH9_0536, SaurJH9_0538, SaurJH9_0537, SaurJH9_2650, SaurJH9_0735, SaurJH9_2293, SaurJH9_2299, SaurJH9_2295, SaurJH9_2296, SaurJH9_0734, SaurJH9_0736, SaurJH9_0751

Subsystem: Folate biosynthesis